A KEGG organism pathway
Organism: Yersinia pestis KIM10+ (biovar Mediaevalis) (Prokaryotes > Bacteria > Enterobacteria > Yersinia)
Derived from the reference map by orthology, which does not show that the pathway is active here.

Reaction sequence 1 (genes listed for only part of it)
Step 1: Palmitoyl-CoA => trans-Hexadec-2-enoyl-CoA. Palmitoyl-CoA + FAD <=> trans-Hexadec-2-enoyl-CoA + FADH2 (R01279, EC 1.3.99.-). Catalysed by acyl-CoA dehydrogenase: y0946.
Step 2: trans-Hexadec-2-enoyl-CoA <=> (S)-3-Hydroxyhexadecanoyl-CoA. (S)-3-Hydroxyhexadecanoyl-CoA <=> trans-Hexadec-2-enoyl-CoA + H2O (R04738, EC 4.2.1.17). Catalysed by 3-hydroxyacyl-CoA dehydrogenase / enoyl-CoA hydratase / 3-hydroxybutyryl-CoA epimerase: y1580; 3-hydroxyacyl-CoA dehydrogenase / enoyl-CoA hydratase / 3-hydroxybutyryl-CoA epimerase / enoyl-CoA isomerase: fadB (y0464).
Step 3: (S)-3-Hydroxyhexadecanoyl-CoA <=> 3-Oxopalmitoyl-CoA. (S)-3-Hydroxyhexadecanoyl-CoA + NAD+ <=> 3-Oxopalmitoyl-CoA + NADH + H+ (R04737, EC 1.1.1.35). Catalysed by 3-hydroxyacyl-CoA dehydrogenase / enoyl-CoA hydratase / 3-hydroxybutyryl-CoA epimerase: y1580; 3-hydroxyacyl-CoA dehydrogenase / enoyl-CoA hydratase / 3-hydroxybutyryl-CoA epimerase / enoyl-CoA isomerase: fadB.
Step 4: 3-Oxopalmitoyl-CoA <=> Tetradecanoyl-CoA + Acetyl-CoA. Tetradecanoyl-CoA + Acetyl-CoA <=> CoA + 3-Oxopalmitoyl-CoA (R03991, EC 2.3.1.16). Catalysed by acetyl-CoA acyltransferase: fadA (y0463), y1579.
Step 5: Tetradecanoyl-CoA => trans-Tetradec-2-enoyl-CoA. Tetradecanoyl-CoA + FAD <=> trans-Tetradec-2-enoyl-CoA + FADH2 (R03990, EC 1.3.99.-). Catalysed by acyl-CoA dehydrogenase: y0946.
Step 6: trans-Tetradec-2-enoyl-CoA <=> (S)-3-Hydroxytetradecanoyl-CoA. (S)-3-Hydroxytetradecanoyl-CoA <=> trans-Tetradec-2-enoyl-CoA + H2O (R04740, EC 4.2.1.17). Catalysed by 3-hydroxyacyl-CoA dehydrogenase / enoyl-CoA hydratase / 3-hydroxybutyryl-CoA epimerase: y1580; 3-hydroxyacyl-CoA dehydrogenase / enoyl-CoA hydratase / 3-hydroxybutyryl-CoA epimerase / enoyl-CoA isomerase: fadB.
Step 7: (S)-3-Hydroxytetradecanoyl-CoA <=> 3-Oxotetradecanoyl-CoA. (S)-3-Hydroxytetradecanoyl-CoA + NAD+ <=> 3-Oxotetradecanoyl-CoA + NADH (R04739, EC 1.1.1.35). Catalysed by 3-hydroxyacyl-CoA dehydrogenase / enoyl-CoA hydratase / 3-hydroxybutyryl-CoA epimerase: y1580; 3-hydroxyacyl-CoA dehydrogenase / enoyl-CoA hydratase / 3-hydroxybutyryl-CoA epimerase / enoyl-CoA isomerase: fadB.
Step 8: 3-Oxotetradecanoyl-CoA <=> Lauroyl-CoA + Acetyl-CoA. Lauroyl-CoA + Acetyl-CoA <=> CoA + 3-Oxotetradecanoyl-CoA (R03858, EC 2.3.1.16). Catalysed by acetyl-CoA acyltransferase: fadA, y1579.
Step 9: Lauroyl-CoA => 2-trans-Dodecenoyl-CoA. Lauroyl-CoA + FAD <=> 2-trans-Dodecenoyl-CoA + FADH2 (R03857, EC 1.3.99.-). Catalysed by acyl-CoA dehydrogenase: y0946.
Step 10: 2-trans-Dodecenoyl-CoA <=> (S)-3-Hydroxydodecanoyl-CoA. (S)-3-Hydroxydodecanoyl-CoA <=> 2-trans-Dodecenoyl-CoA + H2O (R04170, EC 4.2.1.17). Catalysed by 3-hydroxyacyl-CoA dehydrogenase / enoyl-CoA hydratase / 3-hydroxybutyryl-CoA epimerase: y1580; 3-hydroxyacyl-CoA dehydrogenase / enoyl-CoA hydratase / 3-hydroxybutyryl-CoA epimerase / enoyl-CoA isomerase: fadB.
Step 11: (S)-3-Hydroxydodecanoyl-CoA <=> 3-Oxododecanoyl-CoA. (S)-3-Hydroxydodecanoyl-CoA + NAD+ <=> 3-Oxododecanoyl-CoA + NADH + H+ (R04741, EC 1.1.1.35). Catalysed by 3-hydroxyacyl-CoA dehydrogenase / enoyl-CoA hydratase / 3-hydroxybutyryl-CoA epimerase: y1580; 3-hydroxyacyl-CoA dehydrogenase / enoyl-CoA hydratase / 3-hydroxybutyryl-CoA epimerase / enoyl-CoA isomerase: fadB.
Step 12: 3-Oxododecanoyl-CoA <=> Decanoyl-CoA + Acetyl-CoA. Decanoyl-CoA + Acetyl-CoA <=> CoA + 3-Oxododecanoyl-CoA (R04742, EC 2.3.1.16). Catalysed by acetyl-CoA acyltransferase: fadA, y1579.
Step 13: Decanoyl-CoA => trans-Dec-2-enoyl-CoA. Decanoyl-CoA + FAD <=> trans-Dec-2-enoyl-CoA + FADH2 (R04754, EC 1.3.99.-). Catalysed by acyl-CoA dehydrogenase: y0946.
Step 14: trans-Dec-2-enoyl-CoA <=> (S)-Hydroxydecanoyl-CoA. (S)-Hydroxydecanoyl-CoA <=> trans-Dec-2-enoyl-CoA + H2O (R04744, EC 4.2.1.17). Catalysed by 3-hydroxyacyl-CoA dehydrogenase / enoyl-CoA hydratase / 3-hydroxybutyryl-CoA epimerase: y1580; 3-hydroxyacyl-CoA dehydrogenase / enoyl-CoA hydratase / 3-hydroxybutyryl-CoA epimerase / enoyl-CoA isomerase: fadB.
Step 15: (S)-Hydroxydecanoyl-CoA <=> 3-Oxodecanoyl-CoA. Reaction R04743. No gene is listed for this step.
Step 16: 3-Oxodecanoyl-CoA <=> Octanoyl-CoA + Acetyl-CoA. Octanoyl-CoA + Acetyl-CoA <=> CoA + 3-Oxodecanoyl-CoA (R03778, EC 2.3.1.16). Catalysed by acetyl-CoA acyltransferase: fadA, y1579.
Step 17: Octanoyl-CoA => trans-Oct-2-enoyl-CoA. Octanoyl-CoA + FAD <=> trans-Oct-2-enoyl-CoA + FADH2 (R03777, EC 1.3.99.-). Catalysed by acyl-CoA dehydrogenase: y0946.
Step 18: trans-Oct-2-enoyl-CoA <=> (S)-3-Hydroxyoctanoyl-CoA. (S)-3-Hydroxyoctanoyl-CoA <=> trans-Oct-2-enoyl-CoA + H2O (R04746, EC 4.2.1.17). Catalysed by 3-hydroxyacyl-CoA dehydrogenase / enoyl-CoA hydratase / 3-hydroxybutyryl-CoA epimerase: y1580; 3-hydroxyacyl-CoA dehydrogenase / enoyl-CoA hydratase / 3-hydroxybutyryl-CoA epimerase / enoyl-CoA isomerase: fadB.
Step 19: (S)-3-Hydroxyoctanoyl-CoA <=> 3-Oxooctanoyl-CoA. (S)-3-Hydroxyoctanoyl-CoA + NAD+ <=> 3-Oxooctanoyl-CoA + NADH + H+ (R04745, EC 1.1.1.35). Catalysed by 3-hydroxyacyl-CoA dehydrogenase / enoyl-CoA hydratase / 3-hydroxybutyryl-CoA epimerase: y1580; 3-hydroxyacyl-CoA dehydrogenase / enoyl-CoA hydratase / 3-hydroxybutyryl-CoA epimerase / enoyl-CoA isomerase: fadB.
Step 20: 3-Oxooctanoyl-CoA <=> Hexanoyl-CoA + Acetyl-CoA. Hexanoyl-CoA + Acetyl-CoA <=> CoA + 3-Oxooctanoyl-CoA (R04747, EC 2.3.1.16). Catalysed by acetyl-CoA acyltransferase: fadA, y1579.
Step 21: Hexanoyl-CoA => trans-Hex-2-enoyl-CoA. Hexanoyl-CoA + FAD <=> trans-Hex-2-enoyl-CoA + FADH2 (R04751, EC 1.3.99.-). Catalysed by acyl-CoA dehydrogenase: y0946.
Step 22: trans-Hex-2-enoyl-CoA <=> (S)-Hydroxyhexanoyl-CoA. (S)-Hydroxyhexanoyl-CoA <=> trans-Hex-2-enoyl-CoA + H2O (R04749, EC 4.2.1.17). Catalysed by 3-hydroxyacyl-CoA dehydrogenase / enoyl-CoA hydratase / 3-hydroxybutyryl-CoA epimerase: y1580; 3-hydroxyacyl-CoA dehydrogenase / enoyl-CoA hydratase / 3-hydroxybutyryl-CoA epimerase / enoyl-CoA isomerase: fadB.
Step 23: (S)-Hydroxyhexanoyl-CoA <=> 3-Oxohexanoyl-CoA. (S)-Hydroxyhexanoyl-CoA + NAD+ <=> 3-Oxohexanoyl-CoA + NADH + H+ (R04748, EC 1.1.1.35). Catalysed by 3-hydroxyacyl-CoA dehydrogenase / enoyl-CoA hydratase / 3-hydroxybutyryl-CoA epimerase: y1580; 3-hydroxyacyl-CoA dehydrogenase / enoyl-CoA hydratase / 3-hydroxybutyryl-CoA epimerase / enoyl-CoA isomerase: fadB.
Step 24: 3-Oxohexanoyl-CoA <=> Butanoyl-CoA + Acetyl-CoA. Acetyl-CoA + Butanoyl-CoA <=> CoA + 3-Oxohexanoyl-CoA (R01177, EC 2.3.1.16). Catalysed by acetyl-CoA acyltransferase: fadA, y1579.
Step 25: Butanoyl-CoA => Crotonoyl-CoA. Butanoyl-CoA + FAD <=> FADH2 + Crotonoyl-CoA (R01175, EC 1.3.99.-). Catalysed by acyl-CoA dehydrogenase: y0946.
Step 26: Crotonoyl-CoA <=> (S)-3-Hydroxybutanoyl-CoA. (S)-3-Hydroxybutanoyl-CoA <=> Crotonoyl-CoA + H2O (R03026, EC 4.2.1.17). Catalysed by 3-hydroxyacyl-CoA dehydrogenase / enoyl-CoA hydratase / 3-hydroxybutyryl-CoA epimerase: y1580; 3-hydroxyacyl-CoA dehydrogenase / enoyl-CoA hydratase / 3-hydroxybutyryl-CoA epimerase / enoyl-CoA isomerase: fadB.
Step 27: (S)-3-Hydroxybutanoyl-CoA <=> Acetoacetyl-CoA. (S)-3-Hydroxybutanoyl-CoA + NAD+ <=> Acetoacetyl-CoA + NADH + H+ (R01975, EC 1.1.1.35). Catalysed by 3-hydroxyacyl-CoA dehydrogenase / enoyl-CoA hydratase / 3-hydroxybutyryl-CoA epimerase: y1580; 3-hydroxyacyl-CoA dehydrogenase / enoyl-CoA hydratase / 3-hydroxybutyryl-CoA epimerase / enoyl-CoA isomerase: fadB.
Step 28: Acetoacetyl-CoA <=> Acetyl-CoA. 2 Acetyl-CoA <=> CoA + Acetoacetyl-CoA (R00238, EC 2.3.1.16). Catalysed by acetyl-CoA acyltransferase: fadA, y1579.

Further reactions
- Hexadecanoic acid <=> Palmitoyl-CoA. ATP + Hexadecanoic acid + CoA <=> AMP + Palmitoyl-CoA + Diphosphate (R01280, EC 6.2.1.3). Catalysed by long-chain-fatty-acid---CoA ligase: fadD (y2236), y3641.
- (S)-3-Hydroxybutanoyl-CoA <=> (R)-3-Hydroxybutanoyl-CoA (R03276, EC 5.1.2.3). Catalysed by 3-hydroxyacyl-CoA dehydrogenase / enoyl-CoA hydratase / 3-hydroxybutyryl-CoA epimerase: y1580; 3-hydroxyacyl-CoA dehydrogenase / enoyl-CoA hydratase / 3-hydroxybutyryl-CoA epimerase / enoyl-CoA isomerase: fadB.
- Acyl-carrier protein + Long-chain fatty acid <=> Long-chain acyl-[acyl-carrier protein]. ATP + Long-chain fatty acid + Acyl-carrier protein <=> AMP + Diphosphate + Long-chain acyl-[acyl-carrier protein] (R01406, EC 6.2.1.20). Catalysed by acyl-[acyl-carrier-protein]-phospholipid O-acyltransferase / long-chain-fatty-acid--[acyl-carrier-protein] ligase: aas (y3181).
- cis,cis-3,6-Dodecadienoyl-CoA <=> trans,cis-Lauro-2,6-dienoyl-CoA (R04756, EC 5.3.3.8). Catalysed by 3-hydroxyacyl-CoA dehydrogenase / enoyl-CoA hydratase / 3-hydroxybutyryl-CoA epimerase / enoyl-CoA isomerase: fadB.
- Primary alcohol <=> Aldehyde. Primary alcohol + NAD+ <=> Aldehyde + NADH + H+ (R00623, EC 1.1.1.1). Catalysed by S-(hydroxymethyl)glutathione dehydrogenase / alcohol dehydrogenase: adhC (y2667); acetaldehyde dehydrogenase / alcohol dehydrogenase: adhE (y2023); alcohol dehydrogenase: y0584.

Compounds on the reference map, across all species
CoA; Acetyl-CoA; Aldehyde; Butanoyl-CoA; Palmitoyl-CoA; Fatty acid; Primary alcohol; Acyl-carrier protein; Hexadecanoic acid; Acetoacetyl-CoA; Reduced rubredoxin; Oxidized rubredoxin; Glutarate; Hexadecanal; Glutaryl-CoA; Long-chain fatty acid; 1-Hexadecanol; Crotonoyl-CoA; (S)-3-Hydroxybutanoyl-CoA; Alkane; Lauroyl-CoA; Octanoyl-CoA; Tetradecanoyl-CoA; L-Palmitoylcarnitine; 2-trans-Dodecenoyl-CoA; omega-Hydroxy fatty acid; (R)-3-Hydroxybutanoyl-CoA; alpha-Hydroxy fatty acid; (S)-3-Hydroxyhexadecanoyl-CoA; 3-Oxopalmitoyl-CoA; (S)-3-Hydroxytetradecanoyl-CoA; 3-Oxotetradecanoyl-CoA; (S)-3-Hydroxydodecanoyl-CoA; 3-Oxododecanoyl-CoA; (S)-Hydroxydecanoyl-CoA; 3-Oxodecanoyl-CoA; (S)-3-Hydroxyoctanoyl-CoA; 3-Oxooctanoyl-CoA; (S)-Hydroxyhexanoyl-CoA; 3-Oxohexanoyl-CoA; Hexanoyl-CoA; trans-Hex-2-enoyl-CoA; trans-Hexadec-2-enoyl-CoA; trans-Tetradec-2-enoyl-CoA; Decanoyl-CoA; trans-Dec-2-enoyl-CoA; trans-Oct-2-enoyl-CoA; trans,cis-Lauro-2,6-dienoyl-CoA; cis,cis-3,6-Dodecadienoyl-CoA; Long-chain acyl-[acyl-carrier protein]

This pathway is Fatty acid degradation - Yersinia pestis KIM10+ (biovar Mediaevalis).
KEGG pathway ypk00071
Class: Metabolism > Lipid metabolism

Modules complete in this genome
- beta-Oxidation, acyl-CoA synthesis (M00086)
- beta-Oxidation (M00087)

Related pathways
- Citrate cycle (TCA cycle); Fatty acid biosynthesis; Glycerolipid metabolism; Glyoxylate and dicarboxylate metabolism; Butanoate metabolism
